One subsystem of AGORA2 Citrobacter freundii GTC 09479, a genome-scale metabolic model of Citrobacter freundii GTC 09479, version 2.01: 5 reactions and 10 genes.

1. Propanoate:CoA ligase (AMP-forming) irreversible
   ATP + proton + Propionate → Propinol adenylate + Diphosphate  (cytosol)
   Genes: H262_RS15365 or WP_003844734.1

2. Propinol Adenylate:Coa Ligase (AMP-Forming) Ec:6.2.1.17 Ec:6.2.1.1
   Propinol adenylate + Coenzyme A ⇌ AMP + proton + Propanoyl-CoA  (cytosol)
   Genes: H262_RS15365 or WP_003844734.1

3. ATP:(R)-Glycerate 3-Phosphotransferase Ec:2.7.1.31
   ATP + D-glycerate → 3-Phospho-D-glycerate + ADP + proton  (cytosol)
   Genes: (WP_003846540.1 or H262_RS06535) or (pdxY or H262_RS03500 or H262_RS21825 or H262_RS10950 or WP_003843540.1)

4. Isocitrate:NADP+ Oxidoreductase (Decarboxylating) Ec:1.1.1.42
   Isocitrate + Nicotinamide adenine dinucleotide phosphate ⇌ oxalatosuccinate(3-) + proton + Nicotinamide adenine dinucleotide phosphate - reduced  (cytosol)
   Genes: H262_RS05845

5. Oxalosuccinate:NADP+ Oxidoreductase (Decarboxylating) Ec:1.1.1.42
   oxalatosuccinate(3-) + proton → 2-Oxoglutarate + Carbon dioxide  (cytosol)
   Genes: H262_RS05845

Subsystem: Unassigned